1950536.0 (lanl/friendlyNets): Lysine degradation
Organism: Bacteroidales bacterium UBA4070
4 reactions and 4 genes.
The model file names no subsystems; reactions are grouped by the subsystem or pathway that their identifiers have in BiGG, VMH, KEGG or MetaCyc, so a group may be only a fragment of its pathway.

- L-Lysine <-> L-beta-Lysine in the cytosol. L-Lysine 2,3-aminomutase (EC 5.4.3.2), encoded by MDA3821928.1.
- Acetoacetate + Butyryl-CoA <-> Butyrate + Acetoacetyl-CoA in the cytosol. Butanoyl-CoA:acetoacetate CoA-transferase (EC 2.8.3.9), encoded by MDA3821766.1 or MDA3821767.1.
- H2O + NAD + Saccharopine <-> NADH + L-Glutamate + H+ + 2-Aminoadipate 6-semialdehyde in the cytosol. N6-(L-1,3-Dicarboxypropyl)-L-lysine:NAD+ oxidoreductase (EC 1.5.1.9), encoded by MDA3821561.1.
- 2-Oxo-6-aminocaproate -> delta1-Piperideine-2-carboxylate + H2O + H+ in the cytosol. 6-Amino-2-oxohexanoate cyclation, no gene assigned.

Genes: MDA3821928.1, MDA3821766.1, MDA3821767.1, MDA3821561.1